Pathway: Biosynthesis of secondary metabolites - Paragemmobacter aquarius (part 3 of 3)
KEGG pathway geh01110
Organism: Paragemmobacter aquarius (Prokaryotes > Bacteria > Alphaproteobacteria > Paragemmobacter)
The steps and any description are KEGG's general ones. This genome's genes are matched to them by orthology.

## Further reactions
L-Glutamate 5-semialdehyde <=> L-Glutamyl 5-phosphate. L-Glutamate 5-semialdehyde + Orthophosphate + NADP+ <=> L-Glutamyl 5-phosphate + NADPH + H+ (R03313, EC 1.2.1.41). Catalysed by glutamate-5-semialdehyde dehydrogenase: HYN69_06405.
N-Acetyl-L-glutamate 5-semialdehyde <=> N-Acetyl-L-glutamate 5-phosphate. N-Acetyl-L-glutamate 5-semialdehyde + Orthophosphate + NADP+ <=> N-Acetyl-L-glutamate 5-phosphate + NADPH + H+ (R03443, EC 1.2.1.38). Catalysed by N-acetyl-gamma-glutamyl-phosphate reductase: HYN69_07895.
L-Ornithine <=> Putrescine. L-Ornithine <=> Putrescine + CO2 (R00670, EC 4.1.1.17). Catalysed by ornithine decarboxylase: HYN69_07300.
sn-Glycerol 3-phosphate <=> Glycerone phosphate. sn-Glycerol 3-phosphate + NAD+ <=> Glycerone phosphate + NADH + H+ (R00842, EC 1.1.1.94). Catalysed by glycerol-3-phosphate dehydrogenase (NAD(P)+): HYN69_17400.
sn-Glycerol 3-phosphate <=> Glycerone phosphate. sn-Glycerol 3-phosphate + NADP+ <=> Glycerone phosphate + NADPH + H+ (R00844, EC 1.1.1.94). Catalysed by glycerol-3-phosphate dehydrogenase (NAD(P)+): HYN69_17400.
sn-Glycerol 3-phosphate <=> Glycerone phosphate. sn-Glycerol 3-phosphate + FAD <=> Glycerone phosphate + FADH2 (R00848, EC 1.1.5.3). Catalysed by glycerol-3-phosphate dehydrogenase: HYN69_03470.
sn-Glycerol 3-phosphate <=> 1-Acyl-sn-glycerol 3-phosphate. sn-Glycerol 3-phosphate + Acyl-CoA <=> 1-Acyl-sn-glycerol 3-phosphate + CoA (R00851, EC 2.3.1.15). Catalysed by glycerol-3-phosphate O-acyltransferase: HYN69_12815.
sn-Glycerol 3-phosphate <=> 1-Acyl-sn-glycerol 3-phosphate. Acyl phosphate + sn-Glycerol 3-phosphate <=> 1-Acyl-sn-glycerol 3-phosphate + Orthophosphate (R12241, EC 2.3.1.275). Catalysed by acyl phosphate:glycerol-3-phosphate acyltransferase: plsY (HYN69_02605).
D-Ribulose 5-phosphate <=> D-Xylulose 5-phosphate (R01529, EC 5.1.3.1). Catalysed by ribulose-phosphate 3-epimerase: HYN69_00500, HYN69_08210.
2-Polyprenyl-6-methoxyphenol <=> 2-Polyprenyl-6-methoxy-1,4-benzoquinone. 2-Polyprenyl-6-methoxyphenol + Oxygen <=> 2-Polyprenyl-6-methoxy-1,4-benzoquinone + H2O (R08773, EC 1.14.13.-). Catalysed by 2-octaprenyl-6-methoxyphenol hydroxylase: HYN69_00285, HYN69_11350.
2-Polyprenyl-6-methoxy-1,4-benzoquinone <=> 2-Polyprenyl-3-methyl-6-methoxy-1,4-benzoquinone. 2-Polyprenyl-6-methoxy-1,4-benzoquinone + S-Adenosyl-L-methionine <=> 2-Polyprenyl-3-methyl-6-methoxy-1,4-benzoquinone + S-Adenosyl-L-homocysteine (R08774). Catalysed by demethylmenaquinone methyltransferase / 2-methoxy-6-polyprenyl-1,4-benzoquinol methylase: HYN69_17895.
D-Fructose 6-phosphate <=> D-Fructose 1,6-bisphosphate. ATP + D-Fructose 6-phosphate <=> ADP + D-Fructose 1,6-bisphosphate (R00756, EC 2.7.1.11). Catalysed by 6-phosphofructokinase 2: HYN69_13645.
D-Fructose 1,6-bisphosphate <=> Glycerone phosphate + D-Glyceraldehyde 3-phosphate (R01068, EC 4.1.2.13). Catalysed by fructose-bisphosphate aldolase, class II: HYN69_11630; fructose-bisphosphate aldolase, class I: HYN69_10845.
D-Glyceraldehyde 3-phosphate <=> Glycerone phosphate (R01015, EC 5.3.1.1). Catalysed by triosephosphate isomerase (TIM): HYN69_09540.
D-Glyceraldehyde 3-phosphate <=> 3-Phospho-D-glyceroyl phosphate. D-Glyceraldehyde 3-phosphate + Orthophosphate + NAD+ <=> 3-Phospho-D-glyceroyl phosphate + NADH + H+ (R01061, EC 1.2.1.12). Catalysed by glyceraldehyde 3-phosphate dehydrogenase (phosphorylating): HYN69_00865, gap (HYN69_07825), gap (HYN69_07830).
D-Glyceraldehyde 3-phosphate + D-Fructose 6-phosphate <=> D-Erythrose 4-phosphate + D-Xylulose 5-phosphate. D-Fructose 6-phosphate + D-Glyceraldehyde 3-phosphate <=> D-Erythrose 4-phosphate + D-Xylulose 5-phosphate (R01067, EC 2.2.1.1). Catalysed by transketolase: tkt (HYN69_07840).
D-Glyceraldehyde 3-phosphate + Sedoheptulose 7-phosphate <=> D-Xylulose 5-phosphate + D-Ribose 5-phosphate. Sedoheptulose 7-phosphate + D-Glyceraldehyde 3-phosphate <=> D-Ribose 5-phosphate + D-Xylulose 5-phosphate (R01641, EC 2.2.1.1). Catalysed by transketolase: tkt.
D-Ribose 5-phosphate <=> 5-Phospho-alpha-D-ribose 1-diphosphate. ATP + D-Ribose 5-phosphate <=> AMP + 5-Phospho-alpha-D-ribose 1-diphosphate (R01049, EC 2.7.6.1). Catalysed by ribose-phosphate pyrophosphokinase: HYN69_15960.
D-Ribose 5-phosphate <=> D-Ribulose 5-phosphate (R01056, EC 5.3.1.6). Catalysed by ribose 5-phosphate isomerase A: HYN69_03905.
D-Glyceraldehyde 3-phosphate + Sedoheptulose 7-phosphate <=> D-Erythrose 4-phosphate + D-Fructose 6-phosphate. Sedoheptulose 7-phosphate + D-Glyceraldehyde 3-phosphate <=> D-Erythrose 4-phosphate + D-Fructose 6-phosphate (R08575, EC 2.2.1.2). Catalysed by transaldolase: fsa (HYN69_03225).
D-Fructose 6-phosphate <=> D-Fructose 1,6-bisphosphate. D-Fructose 1,6-bisphosphate + H2O <=> D-Fructose 6-phosphate + Orthophosphate (R00762, EC 3.1.3.11). Catalysed by fructose-1,6-bisphosphatase II / sedoheptulose-1,7-bisphosphatase: glpX (HYN69_04145).
L-2-Aminoadipate <=> 2-Oxoadipate. L-2-Aminoadipate + 2-Oxoglutarate <=> 2-Oxoadipate + L-Glutamate (R01939, EC 2.6.1.39). Catalysed by 2-aminoadipate transaminase: HYN69_03515.
2-Oxoadipate <=> Glutaryl-CoA. 2-Oxoadipate + CoA + NAD+ <=> Glutaryl-CoA + CO2 + NADH + H+ (R01933, EC 1.2.1.-). Catalysed by dihydrolipoyl dehydrogenase: lpdA.
Glutaryl-CoA <=> Crotonoyl-CoA. Glutaryl-CoA + Electron-transferring flavoprotein <=> Crotonoyl-CoA + Reduced electron-transferring flavoprotein + CO2 (R02488, EC 1.3.8.6). Catalysed by glutaryl-CoA dehydrogenase: HYN69_06990.
N6-(L-1,3-Dicarboxypropyl)-L-lysine <=> L-Lysine. N6-(L-1,3-Dicarboxypropyl)-L-lysine + NAD+ + H2O <=> L-Lysine + 2-Oxoglutarate + NADH + H+ (R00715, EC 1.5.1.7). Catalysed by saccharopine dehydrogenase (NAD+, L-lysine forming): HYN69_16605.
Indole <=> L-Tryptophan. L-Serine + Indole <=> L-Tryptophan + H2O (R00674, EC 4.2.1.20). Catalysed by tryptophan synthase alpha chain: HYN69_15440; tryptophan synthase beta chain: trpB.
L-Arginine <=> Urea + L-Ornithine. L-Arginine + H2O <=> L-Ornithine + Urea (R00551, EC 3.5.3.1). Catalysed by arginase: rocF (HYN69_09340).
Urea <=> Urea-1-carboxylate. ATP + Urea + HCO3- <=> ADP + Orthophosphate + Urea-1-carboxylate (R00774, EC 6.3.4.6). Catalysed by urea/guanidine carboxylase: HYN69_10395.
Agmatine <=> Putrescine. Agmatine + H2O <=> Putrescine + Urea (R01157, EC 3.5.3.11). Catalysed by agmatinase: speB (HYN69_09020), HYN69_10975.
Propanoyl-CoA <=> (S)-Methylmalonyl-CoA. ATP + Propanoyl-CoA + HCO3- <=> ADP + Orthophosphate + (S)-Methylmalonyl-CoA (R01859, EC 6.4.1.3). Catalysed by propionyl-CoA carboxylase alpha subunit: HYN69_05090; propionyl-CoA carboxylase beta subunit: HYN69_05065.
Prephenate <=> 3-(4-Hydroxyphenyl)pyruvate. Prephenate + NAD+ <=> 3-(4-Hydroxyphenyl)pyruvate + CO2 + NADH + H+ (R01728, EC 1.3.1.12). Catalysed by cyclohexadieny/prephenate dehydrogenase: HYN69_16040.
Isocitrate <=> Oxalosuccinate. Isocitrate + NADP+ <=> Oxalosuccinate + NADPH + H+ (R01899, EC 1.1.1.42). Catalysed by isocitrate dehydrogenase: HYN69_08315, HYN69_13265.
Oxalosuccinate <=> 2-Oxoglutarate. Oxalosuccinate <=> 2-Oxoglutarate + CO2 (R00268, EC 1.1.1.42). Catalysed by isocitrate dehydrogenase: HYN69_08315, HYN69_13265.
(S)-Malate <=> Fumarate. (S)-Malate <=> Fumarate + H2O (R01082, EC 4.2.1.2). Catalysed by fumarate hydratase, class II: fumC (HYN69_11565).
D-Glucose 1-phosphate <=> alpha-D-Glucose 6-phosphate (R00959, EC 5.4.2.2). Catalysed by phosphoglucomutase: HYN69_08880.
alpha-D-Glucose 6-phosphate <=> beta-D-Glucose 6-phosphate (R02739, EC 5.3.1.9). Catalysed by glucose-6-phosphate isomerase: HYN69_08810.
beta-D-Glucose 6-phosphate <=> D-Glucono-1,5-lactone 6-phosphate. beta-D-Glucose 6-phosphate + NADP+ <=> D-Glucono-1,5-lactone 6-phosphate + NADPH + H+ (R02736, EC 1.1.1.363, 1.1.1.49). Catalysed by glucose-6-phosphate 1-dehydrogenase: zwf (HYN69_08820).
D-Glucono-1,5-lactone 6-phosphate <=> 6-Phospho-D-gluconate. D-Glucono-1,5-lactone 6-phosphate + H2O <=> 6-Phospho-D-gluconate (R02035, EC 3.1.1.31). Catalysed by 6-phosphogluconolactonase: pgl (HYN69_08815).
beta-D-Glucose 6-phosphate <=> D-Glucono-1,5-lactone 6-phosphate. beta-D-Glucose 6-phosphate + NAD+ <=> D-Glucono-1,5-lactone 6-phosphate + NADH + H+ (R10907, EC 1.1.1.363). Catalysed by glucose-6-phosphate 1-dehydrogenase: zwf.
alpha-D-Glucose 6-phosphate <=> beta-D-Fructose 6-phosphate (R02740, EC 5.3.1.9). Catalysed by glucose-6-phosphate isomerase: HYN69_08810.
alpha-D-Glucose 6-phosphate <=> D-Fructose 6-phosphate (R13199, EC 5.3.1.9). Catalysed by glucose-6-phosphate isomerase: HYN69_08810.
D-Glucose 1-phosphate <=> D-Glucose 6-phosphate (R08639, EC 5.4.2.2). Catalysed by phosphoglucomutase: HYN69_08880.
D-Glucose 6-phosphate <=> D-Glucose. ATP + D-Glucose <=> ADP + D-Glucose 6-phosphate (R00299, EC 2.7.1.2). Catalysed by glucokinase: HYN69_08050.
D-Glucono-1,5-lactone <=> D-Gluconic acid. D-Glucono-1,5-lactone + H2O <=> D-Gluconic acid (R01519, EC 3.1.1.17). Catalysed by gluconolactonase: HYN69_18490.
D-Gluconic acid <=> 6-Phospho-D-gluconate. ATP + D-Gluconic acid <=> ADP + 6-Phospho-D-gluconate (R01737, EC 2.7.1.12). Catalysed by gluconokinase: HYN69_18465.
D-Glucose 6-phosphate <=> D-Fructose 6-phosphate (R00771, EC 5.3.1.9). Catalysed by glucose-6-phosphate isomerase: HYN69_08810.
1D-myo-Inositol 3-phosphate <=> myo-Inositol. 1D-myo-Inositol 3-phosphate + H2O <=> myo-Inositol + Orthophosphate (R01187, EC 3.1.3.25). Catalysed by myo-inositol-1(or 4)-monophosphatase: HYN69_11915, HYN69_17130.
myo-Inositol <=> 2,4,6/3,5-Pentahydroxycyclohexanone. myo-Inositol + NAD+ <=> 2,4,6/3,5-Pentahydroxycyclohexanone + NADH + H+ (R01183, EC 1.1.1.18). Catalysed by myo-inositol 2-dehydrogenase / D-chiro-inositol 1-dehydrogenase: iolG (HYN69_14615).
Starch <=> D-Glucose 1-phosphate. Starch + Orthophosphate <=> Amylose + D-Glucose 1-phosphate (R02111, EC 2.4.1.1). Catalysed by glycogen phosphorylase: HYN69_08905.
1-Hydroxy-1,2-dihydrolycopene <=> 3,4-Dihydroanhydrorhodovibrin. 1-Hydroxy-1,2-dihydrolycopene + S-Adenosyl-L-methionine <=> 3,4-Dihydroanhydrorhodovibrin + S-Adenosyl-L-homocysteine (R07527, EC 2.1.1.210). Catalysed by demethylspheroidene O-methyltransferase: HYN69_05515.
3,4-Dihydroanhydrorhodovibrin <=> 3',4'-Dihydrorhodovibrin. 3,4-Dihydroanhydrorhodovibrin + H2O <=> 3',4'-Dihydrorhodovibrin (R07528, EC 4.2.1.131). Catalysed by carotenoid 1,2-hydratase: HYN69_05500.
3',4'-Dihydrorhodovibrin <=> 3,4,3',4'-Tetrahydrospirilloxanthin. 3',4'-Dihydrorhodovibrin + S-Adenosyl-L-methionine <=> 3,4,3',4'-Tetrahydrospirilloxanthin + S-Adenosyl-L-homocysteine (R07529, EC 2.1.1.210). Catalysed by demethylspheroidene O-methyltransferase: HYN69_05515.
Spirilloxanthin <=> 2-Ketospirilloxanthin. Spirilloxanthin + 2 Oxygen + 4 Reduced ferredoxin + 4 H+ <=> 2-Ketospirilloxanthin + 3 H2O + 4 Oxidized ferredoxin (R07525, EC 1.14.15.9). Catalysed by spheroidene monooxygenase: HYN69_05480.
2-Ketospirilloxanthin <=> 2,2'-Diketospirilloxanthin. 2-Ketospirilloxanthin + 2 Oxygen + 4 Reduced ferredoxin + 4 H+ <=> 2,2'-Diketospirilloxanthin + 3 H2O + 4 Oxidized ferredoxin (R07526, EC 1.14.15.9). Catalysed by spheroidene monooxygenase: HYN69_05480.
L-Homoserine <=> O-Succinyl-L-homoserine. Succinyl-CoA + L-Homoserine <=> CoA + O-Succinyl-L-homoserine (R01777, EC 2.3.1.46). Catalysed by homoserine O-acetyltransferase/O-succinyltransferase: HYN69_19040; homoserine O-succinyltransferase/O-acetyltransferase: HYN69_08555.
Succinate <=> Succinyl-CoA. ATP + Succinate + CoA <=> ADP + Orthophosphate + Succinyl-CoA (R00405, EC 6.2.1.5). Catalysed by succinyl-CoA synthetase beta subunit: HYN69_13135.
Succinate <=> Fumarate. Quinone + Succinate <=> Hydroquinone + Fumarate (R02164, EC 1.3.5.1). Catalysed by succinate dehydrogenase flavoprotein subunit: HYN69_13080; succinate dehydrogenase iron-sulfur subunit: HYN69_13065; succinate dehydrogenase cytochrome b subunit: sdhC (HYN69_13090); succinate dehydrogenase membrane anchor subunit: sdhD (HYN69_13085).
L-Threonine <=> Glycine. L-Threonine <=> Glycine + Acetaldehyde (R00751, EC 4.1.2.48). Catalysed by threonine aldolase: HYN69_15950.
L-Threonine <=> 2-Oxobutanoate. L-Threonine <=> 2-Oxobutanoate + Ammonia (R00996, EC 4.3.1.19). Catalysed by threonine dehydratase: HYN69_00880, HYN69_12570, HYN69_17545.
Chlorobactene <=> Hydroxychlorobactene. Chlorobactene + H2O <=> Hydroxychlorobactene (R07543, EC 4.2.1.131). Catalysed by carotenoid 1,2-hydratase: HYN69_05500.
Fe-coproporphyrin III <=> Coproporphyrin III. Fe-coproporphyrin III + 2 H+ <=> Coproporphyrin III + Fe2+ (R11329, EC 4.99.1.9). Catalysed by protoporphyrin/coproporphyrin ferrochelatase: HYN69_17615.
Aminofructose 6-phosphate <=> Iminoerythrose 4-phosphate. Aminofructose 6-phosphate + D-Ribose 5-phosphate <=> Iminoerythrose 4-phosphate + Sedoheptulose 7-phosphate (R06590, EC 2.2.1.1). Catalysed by transketolase: tkt.
AMP <=> ADP. ATP + AMP <=> 2 ADP (R00127, EC 2.7.4.3). Catalysed by adenylate kinase: HYN69_02050, HYN69_15520.
IMP <=> 1-(5'-Phosphoribosyl)-5-formamido-4-imidazolecarboxamide. IMP + H2O <=> 1-(5'-Phosphoribosyl)-5-formamido-4-imidazolecarboxamide (R01127, EC 3.5.4.10). Catalysed by phosphoribosylaminoimidazolecarboxamide formyltransferase / IMP cyclohydrolase: purH (HYN69_16620).
IMP <=> Xanthosine 5'-phosphate. IMP + NAD+ + H2O <=> Xanthosine 5'-phosphate + NADH + H+ (R01130, EC 1.1.1.205). Catalysed by IMP dehydrogenase: HYN69_08375.
Xanthosine 5'-phosphate <=> Xanthine. Xanthosine 5'-phosphate + Diphosphate <=> Xanthine + 5-Phospho-alpha-D-ribose 1-diphosphate (R02142, EC 2.4.2.22, 2.4.2.8). Catalysed by hypoxanthine phosphoribosyltransferase: hpt (HYN69_08475); xanthine phosphoribosyltransferase: HYN69_07380.
Xanthosine 5'-phosphate <=> Xanthosine. Xanthosine 5'-phosphate + H2O <=> Xanthosine + Orthophosphate (R02719, EC 3.1.3.5). Catalysed by 5'/3'-nucleotidase: HYN69_05965.
Xanthosine <=> Xanthine. Xanthosine + Orthophosphate <=> Xanthine + alpha-D-Ribose 1-phosphate (R02297, EC 2.4.2.1). Catalysed by purine-nucleoside phosphorylase: HYN69_14915; purine-nucleoside phosphorylase: deoD (HYN69_13040).
Sulfate <=> Adenylyl sulfate. ATP + Sulfate <=> Diphosphate + Adenylyl sulfate (R00529, EC 2.7.7.4). Catalysed by sulfate adenylyltransferase: HYN69_15840.
N-Acetylornithine <=> L-Ornithine. N-Acetylornithine + H2O <=> Acetate + L-Ornithine (R00669, EC 3.5.1.16). Catalysed by acetylornithine deacetylase: argE (HYN69_05705), argE (HYN69_14535).
Ethanol <=> Acetaldehyde. Ethanol + NAD+ <=> Acetaldehyde + NADH + H+ (R00754, EC 1.1.1.1). Catalysed by S-(hydroxymethyl)glutathione dehydrogenase / alcohol dehydrogenase: HYN69_01075.
5-Phosphoribosylamine <=> 5-Phospho-alpha-D-ribose 1-diphosphate. 5-Phosphoribosylamine + Diphosphate + L-Glutamate <=> L-Glutamine + 5-Phospho-alpha-D-ribose 1-diphosphate + H2O (R01072, EC 2.4.2.14). Catalysed by amidophosphoribosyltransferase: HYN69_09700.
L-Leucine <=> 4-Methyl-2-oxopentanoate. L-Leucine + 2-Oxoglutarate <=> 4-Methyl-2-oxopentanoate + L-Glutamate (R01090, EC 2.6.1.42). Catalysed by branched-chain amino acid aminotransferase: HYN69_14990, HYN69_17035, HYN69_17520.
Butanoyl-CoA <=> Crotonoyl-CoA. Butanoyl-CoA + FAD <=> FADH2 + Crotonoyl-CoA (R01175, EC 1.3.8.7). Catalysed by acyl-CoA dehydrogenase: HYN69_07220, HYN69_10470, HYN69_14870, HYN69_15645.
alpha-D-Glucose <=> beta-D-Glucose (R01602, EC 5.1.3.3). Catalysed by aldose 1-epimerase: HYN69_00815, HYN69_03585.
beta-D-Glucose <=> beta-D-Glucose 6-phosphate. ATP + beta-D-Glucose <=> ADP + beta-D-Glucose 6-phosphate (R01600, EC 2.7.1.2). Catalysed by glucokinase: HYN69_08050.
Apo-[acyl-carrier protein] <=> Acyl-carrier protein. CoA + Apo-[acyl-carrier protein] <=> Adenosine 3',5'-bisphosphate + Acyl-carrier protein (R01625, EC 2.7.8.7). Catalysed by holo-[acyl-carrier protein] synthase: HYN69_14105.
alpha-D-Glucose <=> alpha-D-Glucose 6-phosphate. ATP + alpha-D-Glucose <=> ADP + alpha-D-Glucose 6-phosphate (R01786, EC 2.7.1.2). Catalysed by glucokinase: HYN69_08050.
(S)-3-Hydroxybutanoyl-CoA <=> Acetoacetyl-CoA. (S)-3-Hydroxybutanoyl-CoA + NAD+ <=> Acetoacetyl-CoA + NADH + H+ (R01975, EC 1.1.1.35). Catalysed by 3-hydroxyacyl-CoA dehydrogenase / enoyl-CoA hydratase / 3-hydroxybutyryl-CoA epimerase: HYN69_15775.
N-Acetylornithine <=> N-Acetyl-L-glutamate 5-semialdehyde. N-Acetylornithine + 2-Oxoglutarate <=> N-Acetyl-L-glutamate 5-semialdehyde + L-Glutamate (R02283, EC 2.6.1.11). Catalysed by acetylornithine/N-succinyldiaminopimelate aminotransferase: HYN69_12700.
Prunasin <=> Mandelonitrile. Prunasin + H2O <=> Mandelonitrile + D-Glucose (R02558, EC 3.2.1.21). Catalysed by beta-glucosidase: HYN69_08055.
(R,R)-Butane-2,3-diol <=> (R)-Acetoin. (R,R)-Butane-2,3-diol + NAD+ <=> (R)-Acetoin + NADH + H+ (R02946, EC 1.1.1.4). Catalysed by (R,R)-butanediol dehydrogenase / meso-butanediol dehydrogenase / diacetyl reductase: HYN69_01400.
Prunasin <=> Amygdalin. Prunasin + D-Glucose <=> Amygdalin + H2O (R02985, EC 3.2.1.21). Catalysed by beta-glucosidase: HYN69_08055.
(S)-3-Hydroxybutanoyl-CoA <=> Crotonoyl-CoA. (S)-3-Hydroxybutanoyl-CoA <=> Crotonoyl-CoA + H2O (R03026, EC 4.2.1.150, 4.2.1.17). Catalysed by short-chain-enoyl-CoA hydratase: HYN69_17905; 3-hydroxyacyl-CoA dehydrogenase / enoyl-CoA hydratase / 3-hydroxybutyryl-CoA epimerase: HYN69_15775.
(S)-2-Methylbutanoyl-CoA <=> 2-Methylbut-2-enoyl-CoA. (S)-2-Methylbutanoyl-CoA + Acceptor <=> 2-Methylbut-2-enoyl-CoA + Reduced acceptor (R03172, EC 1.3.8.7). Catalysed by acyl-CoA dehydrogenase: HYN69_07220, HYN69_10470, HYN69_14870, HYN69_15645.
5-Phosphoribosylamine <=> 5'-Phosphoribosylglycinamide. ATP + 5-Phosphoribosylamine + Glycine <=> ADP + Orthophosphate + 5'-Phosphoribosylglycinamide (R04144, EC 6.3.4.13). Catalysed by phosphoribosylamine---glycine ligase: HYN69_04415.
5'-Phosphoribosylglycinamide <=> 5'-Phosphoribosyl-N-formylglycinamide. 10-Formyltetrahydrofolate + 5'-Phosphoribosylglycinamide <=> Tetrahydrofolate + 5'-Phosphoribosyl-N-formylglycinamide (R04325, EC 2.1.2.2). Catalysed by phosphoribosylglycinamide formyltransferase 1: HYN69_07025.
5'-Phosphoribosyl-N-formylglycinamide <=> 2-(Formamido)-N1-(5'-phosphoribosyl)acetamidine. ATP + 5'-Phosphoribosyl-N-formylglycinamide + L-Glutamine + H2O <=> ADP + Orthophosphate + 2-(Formamido)-N1-(5'-phosphoribosyl)acetamidine + L-Glutamate (R04463, EC 6.3.5.3). Catalysed by phosphoribosylformylglycinamidine synthase subunit PurS: HYN69_04555; phosphoribosylformylglycinamidine synthase subunit PurQ / glutaminase: HYN69_11620; phosphoribosylformylglycinamidine synthase subunit PurL: HYN69_07870.
2-(Formamido)-N1-(5'-phosphoribosyl)acetamidine <=> Aminoimidazole ribotide. ATP + 2-(Formamido)-N1-(5'-phosphoribosyl)acetamidine <=> ADP + Orthophosphate + Aminoimidazole ribotide (R04208, EC 6.3.3.1). Catalysed by phosphoribosylformylglycinamidine cyclo-ligase: HYN69_07020.
Aminoimidazole ribotide <=> 5-Carboxyamino-1-(5-phospho-D-ribosyl)imidazole. ATP + Aminoimidazole ribotide + HCO3- <=> ADP + Orthophosphate + 5-Carboxyamino-1-(5-phospho-D-ribosyl)imidazole (R07404, EC 6.3.4.18). Catalysed by 5-(carboxyamino)imidazole ribonucleotide synthase: HYN69_15865.
5-Carboxyamino-1-(5-phospho-D-ribosyl)imidazole <=> 1-(5-Phospho-D-ribosyl)-5-amino-4-imidazolecarboxylate (R07405, EC 5.4.99.18). Catalysed by 5-(carboxyamino)imidazole ribonucleotide mutase: purE (HYN69_15860).
1-(5-Phospho-D-ribosyl)-5-amino-4-imidazolecarboxylate <=> 1-(5'-Phosphoribosyl)-5-amino-4-(N-succinocarboxamide)-imidazole. ATP + 1-(5-Phospho-D-ribosyl)-5-amino-4-imidazolecarboxylate + L-Aspartate <=> ADP + Orthophosphate + 1-(5'-Phosphoribosyl)-5-amino-4-(N-succinocarboxamide)-imidazole (R04591, EC 6.3.2.6). Catalysed by phosphoribosylaminoimidazole-succinocarboxamide synthase: HYN69_04035, HYN69_04550.
1-(5'-Phosphoribosyl)-5-amino-4-(N-succinocarboxamide)-imidazole <=> 1-(5'-Phosphoribosyl)-5-amino-4-imidazolecarboxamide. 1-(5'-Phosphoribosyl)-5-amino-4-(N-succinocarboxamide)-imidazole <=> Fumarate + 1-(5'-Phosphoribosyl)-5-amino-4-imidazolecarboxamide (R04559, EC 4.3.2.2). Catalysed by adenylosuccinate lyase: HYN69_11070.
1-(5'-Phosphoribosyl)-5-amino-4-imidazolecarboxamide <=> 1-(5'-Phosphoribosyl)-5-formamido-4-imidazolecarboxamide. 10-Formyltetrahydrofolate + 1-(5'-Phosphoribosyl)-5-amino-4-imidazolecarboxamide <=> Tetrahydrofolate + 1-(5'-Phosphoribosyl)-5-formamido-4-imidazolecarboxamide (R04560, EC 2.1.2.3). Catalysed by phosphoribosylaminoimidazolecarboxamide formyltransferase / IMP cyclohydrolase: purH.
(2S,3S)-3-Hydroxy-2-methylbutanoyl-CoA <=> 2-Methylacetoacetyl-CoA. (2S,3S)-3-Hydroxy-2-methylbutanoyl-CoA + NAD+ <=> 2-Methylacetoacetyl-CoA + NADH + H+ (R04203, EC 1.1.1.35). Catalysed by 3-hydroxyacyl-CoA dehydrogenase / enoyl-CoA hydratase / 3-hydroxybutyryl-CoA epimerase: HYN69_15775.
(2S,3S)-3-Hydroxy-2-methylbutanoyl-CoA <=> 2-Methylbut-2-enoyl-CoA. (2S,3S)-3-Hydroxy-2-methylbutanoyl-CoA <=> 2-Methylbut-2-enoyl-CoA + H2O (R04204, EC 4.2.1.17). Catalysed by 3-hydroxyacyl-CoA dehydrogenase / enoyl-CoA hydratase / 3-hydroxybutyryl-CoA epimerase: HYN69_15775.
2-Octaprenyl-6-methoxy-1,4-benzoquinone <=> 2-Octaprenyl-3-methyl-6-methoxy-1,4-benzoquinone. 2-Octaprenyl-6-methoxy-1,4-benzoquinone + S-Adenosyl-L-methionine <=> 2-Octaprenyl-3-methyl-6-methoxy-1,4-benzoquinone + S-Adenosyl-L-homocysteine (R04990). Catalysed by demethylmenaquinone methyltransferase / 2-methoxy-6-polyprenyl-1,4-benzoquinol methylase: HYN69_17895.
2-Octaprenyl-3-methyl-5-hydroxy-6-methoxy-1,4-benzoquinone <=> Ubiquinone-8. 2-Octaprenyl-3-methyl-5-hydroxy-6-methoxy-1,4-benzoquinone + S-Adenosyl-L-methionine <=> Ubiquinone-8 + S-Adenosyl-L-homocysteine (R05614, EC 2.1.1.64). Catalysed by 2-polyprenyl-6-hydroxyphenyl methylase / 3-demethylubiquinone-9 3-methyltransferase: HYN69_16705.
Protochlorophyllide <=> Divinylprotochlorophyllide. Divinylprotochlorophyllide + 2 H+ <=> Protochlorophyllide (R06271). Catalysed by divinyl protochlorophyllide a 8-vinyl-reductase: bchJ (HYN69_05440).
Chlorophyllide <=> Protochlorophyllide. Chlorophyllide + Oxidized ferredoxin + 2 ADP + 2 Orthophosphate <=> Protochlorophyllide + Reduced ferredoxin + 2 ATP + 2 H2O (R06282, EC 1.3.7.7). Catalysed by light-independent protochlorophyllide reductase subunit L: HYN69_05400; light-independent protochlorophyllide reductase subunit N: HYN69_05415; light-independent protochlorophyllide reductase subunit B: HYN69_05410.
Chlorophyllide <=> Chlorophyll a. Chlorophyllide + Phytyl diphosphate <=> Chlorophyll a + Diphosphate (R06284, EC 2.5.1.62). Catalysed by chlorophyll/bacteriochlorophyll a synthase: HYN69_05445.
Chlorophyllide b <=> Chlorophyll b. Chlorophyllide b + Phytyl diphosphate <=> Chlorophyll b + Diphosphate (R09067, EC 2.5.1.62). Catalysed by chlorophyll/bacteriochlorophyll a synthase: HYN69_05445.
Chlorophyllide <=> 3-Vinylbacteriochlorophyllide a. Chlorophyllide + 2 Reduced ferredoxin + ATP + H2O + 2 H+ <=> 3-Vinylbacteriochlorophyllide a + 2 Oxidized ferredoxin + ADP + Orthophosphate (R09053, EC 1.3.7.15). Catalysed by 3,8-divinyl chlorophyllide a/chlorophyllide a reductase subunit X: HYN69_05525; 3,8-divinyl chlorophyllide a/chlorophyllide a reductase subunit Y: bchY (HYN69_05530); 3,8-divinyl chlorophyllide a/chlorophyllide a reductase subunit Z: bchZ (HYN69_05535).
3-Vinylbacteriochlorophyllide a <=> 3-Hydroxyethylbacteriochlorophyllide a. 3-Vinylbacteriochlorophyllide a + H2O <=> 3-Hydroxyethylbacteriochlorophyllide a (R09054, EC 4.2.1.165). Catalysed by 3-vinyl bacteriochlorophyllide hydratase: bchF (HYN69_05420).
3-Hydroxyethylbacteriochlorophyllide a <=> Bacteriochlorophyllide a. 3-Hydroxyethylbacteriochlorophyllide a + NAD+ <=> Bacteriochlorophyllide a + NADH + H+ (R09055, EC 1.1.1.396). Catalysed by bacteriochlorophyllide a dehydrogenase: bchC (HYN69_05520).
Bacteriochlorophyllide a <=> Geranylgeranyl bacteriochlorophyllide a. Geranylgeranyl diphosphate + Bacteriochlorophyllide a <=> Geranylgeranyl bacteriochlorophyllide a + Diphosphate (R11514, EC 2.5.1.133). Catalysed by chlorophyll/bacteriochlorophyll a synthase: HYN69_05445.
Chlorophyllide <=> 3-Hydroxyethylchlorophyllide a. Chlorophyllide + H2O <=> 3-Hydroxyethylchlorophyllide a (R09059, EC 4.2.1.165). Catalysed by 3-vinyl bacteriochlorophyllide hydratase: bchF.
3-Hydroxyethylchlorophyllide a <=> 3-Hydroxyethylbacteriochlorophyllide a. 3-Hydroxyethylchlorophyllide a + 2 Reduced ferredoxin + ATP + H2O + 2 H+ <=> 3-Hydroxyethylbacteriochlorophyllide a + 2 Oxidized ferredoxin + ADP + Orthophosphate (R09060, EC 1.3.7.15). Catalysed by 3,8-divinyl chlorophyllide a/chlorophyllide a reductase subunit X: HYN69_05525; 3,8-divinyl chlorophyllide a/chlorophyllide a reductase subunit Y: bchY; 3,8-divinyl chlorophyllide a/chlorophyllide a reductase subunit Z: bchZ.
meso-2,3-Butanediol <=> (S)-Acetoin. meso-2,3-Butanediol + NAD+ <=> (S)-Acetoin + NADH + H+ (R10504, EC 1.1.1.-). Catalysed by (R,R)-butanediol dehydrogenase / meso-butanediol dehydrogenase / diacetyl reductase: HYN69_01400.
Bacteriochlorophyll a <=> Geranylgeranyl bacteriochlorophyllide a. Bacteriochlorophyll a + 3 NADP+ <=> Geranylgeranyl bacteriochlorophyllide a + 3 NADPH + 3 H+ (R11226, EC 1.3.1.111). Catalysed by geranylgeranyl diphosphate/geranylgeranyl-bacteriochlorophyllide a reductase: HYN69_05455.
UDP-glucose <=> D-Glucose 1-phosphate. UTP + D-Glucose 1-phosphate <=> Diphosphate + UDP-glucose (R00289, EC 2.7.7.9). Catalysed by UTP--glucose-1-phosphate uridylyltransferase: galU (HYN69_16855), galU (HYN69_18715).
D-Fructose <=> D-Fructose 6-phosphate. ATP + D-Fructose <=> ADP + D-Fructose 6-phosphate (R00760, EC 2.7.1.4). Catalysed by fructokinase: HYN69_00525, HYN69_04030.
Sucrose <=> D-Fructose. Sucrose + H2O <=> D-Fructose + D-Glucose (R00801, EC 3.2.1.20). Catalysed by alpha-glucosidase: HYN69_00955, HYN69_08080.
Prephytoene diphosphate <=> all-trans-Phytoene + Diphosphate (R07270, EC 2.5.1.32). Catalysed by 15-cis-phytoene synthase: HYN69_05490, HYN69_08030.
Enzyme N6-(dihydrolipoyl)lysine + NAD+ <=> Enzyme N6-(lipoyl)lysine + NADH + H+ (R07618, EC 1.8.1.4). Catalysed by dihydrolipoyl dehydrogenase: lpdA.

## Other genes on the map
HYN69_11405: pyruvate, phosphate dikinase [K01006; EC 2.7.9.1]
HYN69_07970: phosphate acyltransferase PlsX [K03621; EC 2.3.1.274]
aguB (HYN69_07310): N-carbamoylputrescine amidase [K12251; EC 3.5.1.53]

## Modules complete in this genome
Valine/isoleucine biosynthesis, pyruvate => valine / 2-oxobutanoate => isoleucine (M00019)
Cysteine biosynthesis, serine => cysteine (M00021)
Tryptophan biosynthesis, chorismate => tryptophan (M00023)
C10-C20 isoprenoid biosynthesis, bacteria (M00364)
C5 isoprenoid biosynthesis, non-mevalonate pathway (M00096)
Lycopene biosynthesis, geranylgeranyl-PP => lycopene (M00097)
Leucine biosynthesis, 2-oxoisovalerate => 2-oxoisocaproate (M00432)
dTDP-L-Rha biosynthesis, Glc-1P => dTDP-L-Rha (M00793)
Spirilloxanthin biosynthesis, bacteria, lycopene => spirilloxanthin (M01039)
